Path2Models BMID000000140633: genome-scale metabolic model of Buchnera aphidicola str. Ak (Acyrthosiphon kondoi)
Generated automatically from KEGG and MetaCyc with the SuBliMinaL Toolbox for the Path2Models project (PMID 24180668). The file also holds 646 placeholder transport steps without genes, one for each metabolite, which are not listed.

The model has 543 reactions, 1235 metabolites and 492 genes. Metabolites by compartment: intracellular 602, extracellular 600, biomass 33.
The model assigns no subsystems; reactions are grouped by the KEGG pathway of their KEGG reaction, so a group may be only a fragment of its pathway. Arrows are two-way because the pipeline did not curate directions.

Subsystems (reactions, genes):
- Reactions with no subsystem: 101, 115
- Purine metabolism: 45, 48
- Fatty acid biosynthesis: 40, 5
- Pyrimidine metabolism: 35, 46
- Phenylalanine, tyrosine and tryptophan biosynthesis: 27, 30
- Glycolysis / Gluconeogenesis: 22, 27
- Aminoacyl-tRNA biosynthesis: 22, 47
- One carbon pool by folate: 21, 15
- Valine, leucine and isoleucine biosynthesis: 20, 19
- Pentose phosphate pathway: 17, 24
- Cysteine and methionine metabolism: 17, 19
- Glycine, serine and threonine metabolism: 15, 21
- Pyruvate metabolism: 14, 17
- Lysine biosynthesis: 14, 20
- Methane metabolism: 13, 20
- Arginine and proline metabolism: 13, 20
- Peptidoglycan biosynthesis: 13, 16
- Pantothenate and CoA biosynthesis: 12, 18
- Terpenoid backbone biosynthesis: 12, 14
- Carbon fixation in photosynthetic organisms: 11, 15
- Amino sugar and nucleotide sugar metabolism: 11, 12
- Sulfur metabolism: 11, 17
- Biotin metabolism: 11, 9
- Alanine, aspartate and glutamate metabolism: 10, 19
- Histidine metabolism: 10, 16
- Riboflavin metabolism: 10, 13
- Citrate cycle (TCA cycle): 9, 7
- Glutathione metabolism: 9, 11
- Carbon fixation pathways in prokaryotes: 9, 15
- Folate biosynthesis: 9, 4
- Nicotinate and nicotinamide metabolism: 9, 8
- Porphyrin and chlorophyll metabolism: 9, 8
- Fructose and mannose metabolism: 8, 8
- Valine, leucine and isoleucine degradation: 7, 8
- Biosynthesis of unsaturated fatty acids: 6, 5
- Selenocompound metabolism: 5, 5
- Inositol phosphate metabolism: 4, 3
- C5-Branched dibasic acid metabolism: 4, 7
- Phenylalanine metabolism: 4, 1
- Lipopolysaccharide biosynthesis: 4, 2
- Thiamine metabolism: 4, 5
- Lipoic acid metabolism: 4, 2
- Galactose metabolism: 4, 1
- Starch and sucrose metabolism: 3, 3
- Cyanoamino acid metabolism: 3, 3
- Glyoxylate and dicarboxylate metabolism: 3, 3
- Butanoate metabolism: 3, 7
- Tyrosine metabolism: 3, 1
- D-Glutamine and D-glutamate metabolism: 3, 6
- Nitrogen metabolism: 3, 2
- Glucosinolate biosynthesis: 3, 3
- Lysine degradation: 2, 2
- beta-Alanine metabolism: 2, 3
- Tropane, piperidine and pyridine alkaloid biosynthesis: 2, 1
- Isoquinoline alkaloid biosynthesis: 2, 1
- Taurine and hypotaurine metabolism: 2, 4
- Propanoate metabolism: 2, 2
- Vitamin B6 metabolism: 2, 2
- Glycerophospholipid metabolism: 2, 2
- Pentose and glucuronate interconversions: 1, 2
- Benzoxazinoid biosynthesis: 1, 1
- Ubiquinone and other terpenoid-quinone biosynthesis: 1, 1
- Novobiocin biosynthesis: 1, 1
- D-Alanine metabolism: 1, 1
- Streptomycin biosynthesis: 1, 1
- Fatty acid elongation: 1, 1
- Zeatin biosynthesis: 1, 1
- Biosynthesis of ansamycins: 1, 1

Biomass reaction BIOMASS_REACTION: glycine + L-tyrosine zwitterion + L-aspartate(1-) + L-lysinium(1+) + L-threonine zwitterion + L-isoleucine zwitterion + L-leucine zwitterion + L-valine zwitterion + L-argininium(1+) + L-asparagine zwitterion + glutamate(1-) + L-glutamine zwitterion + L-proline + L-histidine zwitterion + L-alanine zwitterion + L-serine + L-cysteine zwitterion + L-methionine zwitterion + L-phenylalanine + L-tryptophan zwitterion + AMP + GMP(3-) + CMP + UMP(2-) + dAMP + dGMP(2-) + dCMP(2-) + dTMP + glycogen + ATP => ADP + phosphate + biomass